EMBL GEMs Corynebacterium variabile NRRL B 4201: genome-scale metabolic model of Corynebacterium variabile NRRL B 4201
Built automatically with CarveMe from the RefSeq genome (Machado et al. 2018, PMID 30192979).

The model has 1532 reactions, 1093 metabolites and 851 genes. Metabolites by compartment: cytosol 779, periplasm 160, extracellular space 154.
The model file names no subsystems; reactions are grouped by the subsystem or pathway that their identifiers have in BiGG, VMH, KEGG or MetaCyc, so a group may be only a fragment of its pathway.

Subsystems (reactions, genes):
- Exchange and demand reactions: 153, 0
- Cofactor and Prosthetic Group Biosynthesis: 115, 109
- Nucleotide Salvage Pathway: 112, 62
- Cell Envelope Biosynthesis: 104, 47
- Glycerophospholipid metabolism: 100, 21
- Transport, Inner Membrane: 84, 58
- Alternate Carbon Metabolism: 84, 88
- Transport: 78, 85
- Transport, Outer Membrane Porin: 53, 1
- Membrane Lipid Metabolism: 52, 27
- Inorganic Ion Transport and Metabolism: 34, 17
- Transport, extracellular: 29, 23
- Arginine and proline metabolism: 27, 27
- Glycolysis / Gluconeogenesis: 21, 33
- Valine, leucine, and isoleucine metabolism: 19, 13
- Purine and Pyrimidine Biosynthesis: 19, 24
- Methionine Metabolism: 19, 16
- Reactions with no subsystem: 19, 13
- Tyrosine, Tryptophan, and Phenylalanine Metabolism: 19, 19
- Murein Recycling: 18, 9
- Oxidative Phosphorylation: 16, 32
- Transport, Outer Membrane: 15, 2
- Histidine metabolism: 15, 16
- Folate Metabolism: 15, 14
- Threonine and Lysine Metabolism: 13, 17
- Cysteine Metabolism: 10, 13
- Glycine and Serine Metabolism: 10, 12
- Murein Biosynthesis: 10, 4
- Carbohydrates and related molecules: 9, 6
- Pentose phosphate pathway: 9, 9
- Citric Acid Cycle: 8, 14
- 4 hydroxyphenylacetate catabolism: 7, 2
- Aromatic Compound degradation: 7, 6
- Pyruvate metabolism: 7, 7
- Amino acids and related molecules: 7, 5
- Alanine and Aspartate Metabolism: 7, 10
- Redox Metabolism: 7, 11
- Nitrogen metabolism: 7, 8
- PHAs Metabolism: 6, 1
- Nucleotides and nucleic acids: 6, 1
- Sulfur metabolism: 6, 4
- Lysine metabolism: 6, 5
- Central Metabolism: 6, 12
- Anaplerotic Reactions: 6, 6
- Tyrosine metabolism: 5, 3
- Aromatic Compounds Degradation, B Ketoadipate pathway: 5, 3
- Lipids: 5, 4
- Polyprenyl Metabolism: 5, 2
- Valine, leucine and isoleucine degradation: 5, 2
- Vitamins and Cofactor Biosynthesis: 4, 4
- TCA cycle: 4, 5
- Galactose metabolism: 4, 3
- Glycine, serine, alanine, and threonine metabolism: 4, 3
- Fatty Acid Degradation: 3, 6
- Propanoate metabolism: 3, 5
- Butanoate metabolism: 3, 1
- Nucleotide Metabolism: 3, 3
- Amino Acid Metabolism: 3, 6
- Methylglyoxal Metabolism: 3, 8
- Starch and sucrose metabolism: 3, 3
- Pyrimidine metabolism: 3, 2
- Fatty Acid Metabolism: 3, 3
- Fatty acid activation: 3, 5
- Glutamate metabolism: 3, 5
- Glycolysis: 2, 2
- Purine synthesis: 2, 1
- Glycerolipid metabolism: 2, 5
- Glycine, serine and threonine metabolism: 2, 2
- Alternate Carbon and Nitrogen source, Amines and Polyamines Metabolism: 2, 2
- Other Amino Acid Metabolism: 2, 1
- cyanophycin metabolism: 2, 2
- Riboflavin metabolism: 2, 3
- Fructose and mannose metabolism: 2, 2
- Putative Transporters: 2, 1
- Glucan Metabolism: 2, 1
- Glyoxylate and dicarboxylate metabolism: 2, 4
- Glyoxylate Metabolism: 2, 2
- Glutathione metabolism: 2, 2
- Channel-type facilitator: 2, 5
- Sugar Metabolism: 2, 1
- Energy Metabolism: 2, 3
- Membrane bioenergetics: 2, 3
- Biomass and maintenance functions: 2, 3
- Gluconeogenesis: 2, 3
- Respiration: 2, 2
- ATP-driven transport: 2, 8
- Cofactor Metabolism: 2, 2
- Xylan Metabolism: 2, 1
- Benzoate degradation: 1, 2
- Urea cycle and metabolism of amino groups: 1, 1
- Aminosugars metabolism: 1, 1
- Carbohydrate Metabolism: 1, 0
- IMP Biosynthesis: 1, 3
- Stickland Reaction: 1, 1
- Ubiquinone Biosynthesis: 1, 1
- Coenzymes and prosthetic groups: 1, 1
- Transport, ABC system: 1, 0
- Secondary transporters: 1, 0
- Folate biosynthesis: 1, 1
- Fatty acid synthesis: 1, 0
- Respiratory chain: 1, 2
- One carbon pool by folate: 1, 1
- Calvin cycle/Pentose phosphate pathway: 1, 0
- Terpenoid backbone biosynthesis: 1, 1
- Laminarine Metabolism: 1, 1
- Photosynthesis: 1, 1
- Inositol phosphate metabolism: 1, 1
- 1 2 Propanediol Catabolism: 1, 1
- Inositol Metabolism: 1, 1
- NAD Metabolism: 1, 1
- Nicotinate and nicotinamide metabolism: 1, 1
- Purine metabolism: 1, 1
- Other: 1, 0
- Aromatic Acid Breakdown: 1, 1
- CoA Biosynthesis: 1, 1
- Vitamin B6 metabolism: 1, 1
- Pentose and glucuronate interconversions: 1, 1
- Nucleotides: 1, 2
- Glycogen and sucrose metabolism: 1, 1
- Alanine, aspartate and glutamate metabolism: 1, 1
- Oxidoreduction of electron transfer metabolites: 1, 1
- Cofactor and Prosthetic Group Metabolism: 1, 5
- Tryptophan metabolism: 1, 1
- Aminosugar metabolism: 1, 1

Biomass reaction Biomass reaction: 0.000215957 10-Formyltetrahydrofolate + 0.497466 L-Alanine + 0.000215957 S-Adenosyl-L-methionine + 0.286451 L-Arginine + 0.233442 L-Asparagine + 0.233442 L-Aspartate + 52.4155 ATP + 0.00504062 Calcium + 0.00504062 Chloride + 0.000557809 Coenzyme A + 9.68419e-05 Co2+ + 0.129292 CTP + 0.000686609 Cu2+ + 0.0886878 L-Cysteine + 0.0253397 DATP + 0.0261638 DCTP + 0.0261638 DGTP + 0.0253397 DTTP + 0.000215957 Flavin adenine dinucleotide oxidized + 0.00650293 Fe2+ + 0.00756142 Fe3+ + 0.254849 L-Glutamine + 0.254849 L-Glutamate + 0.59329 Glycine + 0.208303 GTP + 47.0666 H2O + 0.0917461 L-Histidine + 0.281354 L-Isoleucine + 0.189029 Potassium + 0.436303 L-Leucine + 0.332324 L-Lysine + 0.148832 L-Methionine + 0.00840103 Magnesium + 0.000215957 5,10-Methylenetetrahydrofolate + 0.000669178 Mn2+ + 9.68419e-05 Menaquinol 8 + 0.00177318 Nicotinamide adenine dinucleotide + 0.000432883 Nicotinamide adenine dinucleotide phosphate + 0.179414 L-Phenylalanine + 0.214074 L-Proline + 0.000215957 Pyridoxal 5'-phosphate + 0.000215957 Riboflavin + 0.208977 L-Serine + 0.004201 Sulfate + 0.000215957 5,6,7,8-Tetrahydrofolate + 0.000215957 Thiamine diphosphate + 0.245675 L-Threonine + 0.0550478 L-Tryptophan + 0.133541 L-Tyrosine + 0.0968419 Undecaprenyl-diphospho-N-acetylmuramoyl-(N-acetylglucosamine)-L-ala-D-glu-meso-2,6-diaminopimeloyl-D-ala-D-ala + 0.139553 UTP + 0.409798 L-Valine + 0.000330231 Zinc => 52.2462 ADP + 52.2462 H+ + 52.242 Phosphate + 0.749462 Diphosphate